Cardiolipin Biosynthesis CL(18:4(6Z,9Z,12Z,15Z)/18:0/20:5(5Z,8Z,11Z,14Z,17Z)/20:4(5Z,8Z,11Z,14Z)) (SMP0297676)

Organism: Mus musculus
Category: Metabolite Pathway / Metabolic

Summary
Cardiolipin (CL) is an important component of the inner mitochondrial membrane where it constitutes about 20% of the total lipid composition. It is essential for the optimal function of numerous enzymes that are involved in mitochondrial energy metabolism (Wikipedia). Cardiolipin biosynthesis occurs mainly in the mitochondria, but there also exists an alternative synthesis route for CDP-diacylglycerol that takes place in the endoplasmic reticulum. This second route may supplement this pathway. All membrane-localized enzymes are coloured dark green in the image. First, dihydroxyacetone phosphate (or glycerone phosphate) from glycolysis is used by the cytosolic enzyme glycerol-3-phosphate dehydrogenase [NAD(+)] to synthesize sn-glycerol 3-phosphate. Second, the mitochondrial outer membrane enzyme glycerol-3-phosphate acyltransferase esterifies an acyl-group to the sn-1 position of sn-glycerol 3-phosphate to form 1-acyl-sn-glycerol 3-phosphate (lysophosphatidic acid or LPA). Third, the enzyme 1-acyl-sn-glycerol-3-phosphate acyltransferase converts LPA into phosphatidic acid (PA or 1,2-diacyl-sn-glycerol 3-phosphate) by esterifying an acyl-group to the sn-2 position of the glycerol backbone. PA is then transferred to the inner mitochondrial membrane to continue cardiolipin synthesis. Fourth, magnesium-dependent phosphatidate cytidylyltransferase catalyzes the conversion of PA into CDP-diacylglycerol. Fifth, CDP-diacylglycerol--glycerol-3-phosphate 3-phosphatidyltransferase synthesizes phosphatidylglycerophosphate (PGP). Sixth, phosphatidylglycerophosphatase and protein-tyrosine phosphatase dephosphorylates PGP to form phosphatidylglycerol (PG). Last, cardiolipin synthase catalyzes the synthesis of cardiolipin by transferring a phosphatidyl group from a second CDP-diacylglycerol to PG. It requires a divalent metal cation cofactor.

Proteins
Glycerol-3-phosphate dehydrogenase [NAD(+)], cytoplasmic (Gpd1, P13707); Glycerol-3-phosphate dehydrogenase [NAD(+)], cytoplasmic (Gpd1, Q5DTS5); 1-Acyl-sn-glycerol-3-phosphate acyltransferase epsilon (Agpat5, Q9D1E8); 1-acyl-sn-glycerol-3-phosphate acyltransferase epsilon (Agpat5, Q8CGN6); Phosphatidate cytidylyltransferase 2 (Cds2, Q99L43); Phosphatidate cytidylyltransferase 2 (Cds2, Q6NSU1); CDP-diacylglycerol--glycerol-3-phosphate 3-phosphatidyltransferase, mitochondrial (Pgs1, Q8BHF7); CDP-diacylglycerol--glycerol-3-phosphate 3-phosphatidyltransferase, mitochondrial (Pgs1, Q8R4R7); Phosphatidylglycerophosphatase and protein-tyrosine phosphatase 1 (Ptpmt1, Q66GT5); Phosphatidylglycerophosphatase and protein-tyrosine phosphatase 1 (Ptpmt1, Q9D622); Glycerol-3-phosphate acyltransferase; Cardiolipin synthase

Genes in the diagram
Gpam, Crls1

Metabolites
Coenzyme A; Cytidine monophosphate; Cytidine triphosphate; Dihydroxyacetone phosphate; Glycerol 3-phosphate; Hydrogen Ion; LysoPA(18:4(6Z,9Z,12Z,15Z)/0:0); NAD; NADH; PA(18:4(6Z,9Z,12Z,15Z)/18:0); PG(16:0/16:0); Phosphate; Pyrophosphate; Stearidonoyl-CoA; Stearoyl-CoA; Water

Reactions among these elements
1. Dihydroxyacetone phosphate + NADH => Glycerol 3-phosphate + NAD; enzyme: Glycerol-3-phosphate dehydrogenase [NAD(+)], cytoplasmic (Gpd1)
2. Stearidonoyl-CoA + Glycerol 3-phosphate => Coenzyme A + LysoPA(18:4(6Z,9Z,12Z,15Z)/0:0); enzyme: Glycerol-3-phosphate acyltransferase (Gpam)

References
PMID 3027100, PMID 3755721, PMID 3015943, PMID 1721057, PMID 16682971, PMID 16141072